bin62.mdl (vicru93/Community-scale-metabolic-modelling-in-AD): Ubiquinone and other terpenoid-quinone biosynthesis
Organism: an organism or community that the file does not name
6 reactions.
The model file names no subsystems; reactions are grouped by the subsystem or pathway that their identifiers have in BiGG, VMH, KEGG or MetaCyc, so a group may be only a fragment of its pathway.

- 4-Hydroxybenzoate + Farnesylfarnesylgeraniol → 3-Octaprenyl-4-hydroxybenzoate + PPi + H+ in the cytosol. all-trans-octaprenyl-diphosphate:4-hydroxybenzoate 3-octaprenyltransferase (EC 2.5.1.39, 2.5.1.-), no gene assigned.
- H+ + 3-Octaprenyl-4-hydroxybenzoate → CO2 + 2-Octaprenylphenol in the cytosol. 3-octaprenyl-4-hydroxybenzoate carboxy-lyase (EC 4.1.1.-), no gene assigned.
- Chorismate → Isochorismate in the cytosol. Chorismate hydroxymutase (EC 5.4.4.2, 5.4.99.6), no gene assigned.
- SHCHC → H2O + Succinylbenzoate in the cytosol. (1R,6R)-6-hydroxy-2-succinylcyclohexa-2,4-diene-1-carboxylate hydrolyase (2-succinylbenzoate-forming) (EC 4.2.1.113), no gene assigned.
- Succinylbenzoate + ATP + CoA → PPi + AMP + H+ + Succinylbenzoyl-CoA in the cytosol. O-Succinylbenzoate:CoA ligase (AMP-forming) (EC 6.2.1.26), no gene assigned.
- S-Adenosyl-L-methionine + 2-Octaprenyl-6-hydroxyphenol → S-Adenosyl-homocysteine + H+ + 2-Octaprenyl-6-methoxyphenol in the cytosol. S-adenosyl-L-methionine:3-(all-trans-octaprenyl)benzene-1,2-diol 2-O-methyltransferase (EC 2.1.1.222), no gene assigned.